556261.0 (lanl/friendlyNets): Amino sugar and nucleotide sugar metabolism
Organism: Clostridium sp. D5
14 reactions and 15 genes.
The model file names no subsystems; reactions are grouped by the subsystem or pathway that their identifiers have in BiGG, VMH, KEGG or MetaCyc, so a group may be only a fragment of its pathway.

1. CDPglucose 4,6-hydro-lyase (rxn01750_c0), EC 4.2.1.45
   CDP-glucose -> CDP-4-dehydro-6-deoxy-D-glucose + H2O  (cytosol)
   Genes: EGB94009.1

2. N-Acetylneuraminate pyruvate-lyase (N-acetyl-D-mannosamine-forming) (rxn01322_c0), EC 2.7.1.59, 4.1.3.3, 4.2.1.66
   Neu5Ac <-> N-Acetyl-D-mannosamine + Pyruvate  (cytosol)
   Genes: EGB93804.1 or EGB93410.1

3. ATP:N-acyl-D-mannosamine 6-phosphotransferase (rxn01951_c0), EC 2.7.1.60
   ATP + N-Acetyl-D-mannosamine -> N-Acetylmannosamine 6-phosphate + ADP + H+  (cytosol)
   Genes: EGB90888.1

4. N-Acetyl-D-glucosamine 6-phosphate 2-epimerase (rxn01506_c0), EC 5.1.3.9
   N-Acetyl-D-glucosamine 6-phosphate <-> N-Acetylmannosamine 6-phosphate  (cytosol)
   Genes: EGB90887.1

5. UDP-N-acetylmuramate:NADP+ oxidoreductase (rxn02285_c0), EC 1.1.1.158, 1.3.1.98
   NADP + UDP-MurNAc <-> UDP-N-acetylglucosamine enolpyruvate + NADPH + H+  (cytosol)
   Genes: EGB94122.1

6. Acetyl-CoA:D-glucosamine-1-phosphate N-acetyltransferase (rxn03638_c0), EC 2.3.1.157
   D-Glucosamine1-phosphate + Acetyl-CoA -> N-Acetyl-D-glucosamine1-phosphate + CoA + H+  (cytosol)
   Genes: EGB90991.1

7. UTP:N-acetyl-alpha-D-glucosamine-1-phosphate uridylyltransferase (rxn00293_c0), EC 2.7.7.23
   UTP + N-Acetyl-D-glucosamine1-phosphate -> PPi + UDP-N-acetylglucosamine  (cytosol)
   Genes: EGB90991.1

8. Phosphoenolpyruvate:UDP-N-acetyl-D-glucosamine 1-carboxyvinyl-transferase (rxn00461_c0), EC 2.5.1.7
   UDP-N-acetylglucosamine + Phosphoenolpyruvate -> Phosphate + UDP-N-acetylglucosamine enolpyruvate  (cytosol)
   Genes: EGB91577.1

9. UDP-N-acetyl-D-glucosamine 4-epimerase (rxn00295_c0), EC 5.1.3.2, 5.1.3.7
   UDP-N-acetylglucosamine -> UDP-N-acetyl-D-galactosamine  (cytosol)

10. UDP-N-acetyl-D-glucosamine 2-epimerase (rxn00297_c0), EC 5.1.3.14
   UDP-N-acetylglucosamine -> UDP-N-acetyl-D-mannosamine  (cytosol)

11. ATP:N-acetyl-D-glucosamine 6-phosphotransferase (rxn00892_c0), EC 2.7.1.59
   N-Acetyl-D-glucosamine + ATP -> ADP + H+ + N-Acetyl-D-glucosamine 6-phosphate  (cytosol)
   Genes: EGB93078.1

12. N-Acetyl-D-glucosamine-6-phosphate amidohydrolase (rxn01484_c0), EC 3.5.1.25
   N-Acetyl-D-glucosamine 6-phosphate + H2O <-> Acetate + D-Glucosamine phosphate  (cytosol)
   Genes: EGB90890.1 or EGB94790.1

13. D-glucosamine-6-phosphate aminohydrolase (ketol isomerizing) (rxn00552_c0), EC 3.5.99.6
   H2O + D-Glucosamine phosphate -> NH3 + D-fructose-6-phosphate  (cytosol)
   Genes: EGB90889.1 or EGB94866.1

14. D-Glucosamine 1-phosphate 1,6-phosphomutase (rxn01485_c0), EC 5.4.2.10
   D-Glucosamine1-phosphate <-> D-Glucosamine phosphate  (cytosol)
   Genes: EGB94114.1 or EGB91679.1

Genes: EGB94009.1, EGB93804.1, EGB93410.1, EGB90890.1, EGB94790.1, EGB90888.1, EGB90889.1, EGB94866.1, EGB90887.1, EGB94122.1, EGB91577.1, EGB90991.1, EGB93078.1, EGB94114.1, EGB91679.1